Glutathione metabolism - Marinobacter sp. LQ44
KEGG pathway mlq00480
Organism: Marinobacter sp. LQ44 (Prokaryotes > Bacteria > other Gammaproteobacteria > Marinobacter)
Genes are placed on KEGG's reference pathway by orthology. The organism may not use every step.
Class: Metabolism > Metabolism of other amino acids

Glutathione biosynthesis, glutamate => glutathione (module M00118, complete in this genome):
1. L-Glutamate => gamma-L-Glutamyl-L-cysteine. ATP + L-Glutamate + L-Cysteine <=> ADP + Orthophosphate + gamma-L-Glutamyl-L-cysteine (R00894, EC 6.3.2.2). Catalysed by glutamate---cysteine ligase: ASQ50_13540.
2. gamma-L-Glutamyl-L-cysteine => Glutathione. ATP + gamma-L-Glutamyl-L-cysteine + Glycine <=> ADP + Orthophosphate + Glutathione (R00497, EC 6.3.2.3). Catalysed by glutathione synthase: ASQ50_11645.

Further reactions:
  5-Oxoproline => L-Glutamate. ATP + 5-Oxoproline + 2 H2O <=> ADP + Orthophosphate + L-Glutamate (R00251, EC 3.5.2.9). Catalysed by 5-oxoprolinase (ATP-hydrolysing) subunit A: ASQ50_00920.
  NADPH + Glutathione disulfide => NADP+ + Glutathione. 2 Glutathione + NADP+ <=> Glutathione disulfide + NADPH + H+ (R00115, EC 1.8.1.7). Catalysed by glutathione reductase (NADPH): ASQ50_01885.
  Glutathione => Glutathione disulfide. Hydrogen peroxide + 2 Glutathione <=> Glutathione disulfide + 2 H2O (R00274, EC 1.11.1.9). Catalysed by glutathione peroxidase: ASQ50_09415, ASQ50_19980.
  Glutathione => Cys-Gly + L-Glutamate. Glutathione + H2O <=> Cys-Gly + L-Glutamate (R00494, EC 3.4.19.13). Catalysed by gamma-glutamyltranspeptidase / glutathione hydrolase: ggt (ASQ50_02985).
  Cys-Gly => Glycine + L-Cysteine. Cys-Gly + H2O <=> L-Cysteine + Glycine (R00899, EC 3.4.11.1, 3.4.11.2). Catalysed by leucyl aminopeptidase: ASQ50_03280; aminopeptidase N: pepN (ASQ50_17835).
  Glutathione + L-Amino acid => (5-L-Glutamyl)-L-amino acid + Cys-Gly. Glutathione + L-Amino acid <=> Cys-Gly + (5-L-Glutamyl)-L-amino acid (R01262, EC 2.3.2.2). Catalysed by gamma-glutamyltranspeptidase / glutathione hydrolase: ggt.
  RX + Glutathione => R-S-Glutathione. RX + Glutathione <=> Halide + R-S-Glutathione (R03522, EC 2.5.1.18). Catalysed by glutathione S-transferase: ASQ50_01765, ASQ50_02700, ASQ50_05935, ASQ50_08995, ASQ50_12710.
  R-S-Glutathione => R-S-Cysteinylglycine + L-Glutamate. R-S-Glutathione + H2O <=> R-S-Cysteinylglycine + L-Glutamate (R03916, EC 2.3.2.2). Catalysed by gamma-glutamyltranspeptidase / glutathione hydrolase: ggt.
  R-S-Cysteinylglycine => S-Substituted L-cysteine + Glycine. R-S-Cysteinylglycine + H2O <=> S-Substituted L-cysteine + Glycine (R04951, EC 3.4.11.1, 3.4.11.2). Catalysed by leucyl aminopeptidase: ASQ50_03280; aminopeptidase N: pepN.
  Glutathione <=> Cys-Gly + 5-Oxoproline (R11861, EC 4.3.2.7). Catalysed by glutathione-specific gamma-glutamylcyclotransferase: ASQ50_11350.
  NADP+ => NADPH. Isocitrate + NADP+ <=> 2-Oxoglutarate + CO2 + NADPH + H+ (R00267, EC 1.1.1.42). Catalysed by isocitrate dehydrogenase: ASQ50_10355.
  NADP+ => NADPH. beta-D-Glucose 6-phosphate + NADP+ <=> D-Glucono-1,5-lactone 6-phosphate + NADPH + H+ (R02736, EC 1.1.1.363, 1.1.1.49). Catalysed by glucose-6-phosphate 1-dehydrogenase: ASQ50_19720.
  L-Ornithine => Putrescine. L-Ornithine <=> Putrescine + CO2 (R00670, EC 4.1.1.17). Catalysed by ornithine decarboxylase: ASQ50_10440.
  Putrescine => Spermidine. S-Adenosylmethioninamine + Putrescine <=> 5'-Methylthioadenosine + Spermidine (R01920, EC 2.5.1.16). Catalysed by spermidine synthase: ASQ50_13830.
  Cadaverine => Aminopropylcadaverine. S-Adenosylmethioninamine + Cadaverine <=> 5'-Methylthioadenosine + Aminopropylcadaverine (R08359, EC 2.5.1.16). Catalysed by spermidine synthase: ASQ50_13830.

Compounds on the reference map, across all species:
NADPH; NADP+; Acetyl-CoA; L-Glutamate; Glycine; Glutathione; Ascorbate; L-Ornithine; L-Cysteine; Glutathione disulfide; Putrescine; L-Amino acid; Spermidine; gamma-L-Glutamyl-L-cysteine; Spermine; RX; Cys-Gly; Cadaverine; 5-Oxoproline; Trypanothione; R-S-Glutathione; Trypanothione disulfide; Bis-gamma-glutamylcystine; (5-L-Glutamyl)-L-amino acid; Dehydroascorbate; S-Substituted L-cysteine; S-Substituted N-acetyl-L-cysteine; R-S-Cysteinylglycine; Glutathionylspermidine; Glutathionylspermine; Bis(glutathionyl)spermine; Bis(glutathionyl)spermine disulfide; Aminopropylcadaverine; Glutathionylaminopropylcadaverine; Homotrypanothione; Homotrypanothione disulfide; Tryparedoxin; Tryparedoxin disulfide

Modules complete in this genome:
  Glutathione biosynthesis, glutamate => glutathione (M00118)

Related pathways:
  Arginine biosynthesis; Alanine, aspartate and glutamate metabolism; Cysteine and methionine metabolism; Taurine and hypotaurine metabolism; Cyanoamino acid metabolism
